Biosynthesis of secondary metabolites - Pseudarthrobacter sp. NIBRBAC000502771 (part 3 of 3)
KEGG pathway psni01110
Organism: Pseudarthrobacter sp. NIBRBAC000502771 (Prokaryotes > Bacteria > Actinomycetota > Pseudarthrobacter)
Projected from a reference pathway through KEGG orthologs, so not all of it need apply to this organism.

## Further reactions
* sn-Glycerol 3-phosphate <=> Glycerone phosphate. sn-Glycerol 3-phosphate + FAD <=> Glycerone phosphate + FADH2 (R00848, EC 1.1.5.3). Catalysed by glycerol-3-phosphate dehydrogenase: NIBR502771_11345, NIBR502771_14525.
* D-Ribulose 5-phosphate <=> D-Xylulose 5-phosphate (R01529, EC 5.1.3.1). Catalysed by ribulose-phosphate 3-epimerase: rpe (NIBR502771_17115).
* 2-Polyprenyl-6-methoxy-1,4-benzoquinone <=> 2-Polyprenyl-3-methyl-6-methoxy-1,4-benzoquinone. 2-Polyprenyl-6-methoxy-1,4-benzoquinone + S-Adenosyl-L-methionine <=> 2-Polyprenyl-3-methyl-6-methoxy-1,4-benzoquinone + S-Adenosyl-L-homocysteine (R08774). Catalysed by demethylmenaquinone methyltransferase / 2-methoxy-6-polyprenyl-1,4-benzoquinol methylase: NIBR502771_10140.
* D-Fructose 6-phosphate <=> D-Fructose 1,6-bisphosphate. ATP + D-Fructose 6-phosphate <=> ADP + D-Fructose 1,6-bisphosphate (R00756, EC 2.7.1.11). Catalysed by ATP-dependent phosphofructokinase / diphosphate-dependent phosphofructokinase: NIBR502771_10710, NIBR502771_12345.
* D-Fructose 1,6-bisphosphate <=> Glycerone phosphate + D-Glyceraldehyde 3-phosphate (R01068, EC 4.1.2.13). Catalysed by fructose-bisphosphate aldolase, class II: fbaA (NIBR502771_02400).
* D-Glyceraldehyde 3-phosphate <=> Glycerone phosphate (R01015, EC 5.3.1.1). Catalysed by triosephosphate isomerase (TIM): NIBR502771_00620, NIBR502771_15310.
* D-Glyceraldehyde 3-phosphate <=> 3-Phospho-D-glyceroyl phosphate. D-Glyceraldehyde 3-phosphate + Orthophosphate + NAD+ <=> 3-Phospho-D-glyceroyl phosphate + NADH + H+ (R01061, EC 1.2.1.12). Catalysed by glyceraldehyde 3-phosphate dehydrogenase (phosphorylating): NIBR502771_13455, gap (NIBR502771_15320).
* D-Glyceraldehyde 3-phosphate + D-Fructose 6-phosphate <=> D-Erythrose 4-phosphate + D-Xylulose 5-phosphate. D-Fructose 6-phosphate + D-Glyceraldehyde 3-phosphate <=> D-Erythrose 4-phosphate + D-Xylulose 5-phosphate (R01067, EC 2.2.1.1). Catalysed by transketolase: NIBR502771_03610, NIBR502771_03615, NIBR502771_15270.
* D-Glyceraldehyde 3-phosphate + Sedoheptulose 7-phosphate <=> D-Xylulose 5-phosphate + D-Ribose 5-phosphate. Sedoheptulose 7-phosphate + D-Glyceraldehyde 3-phosphate <=> D-Ribose 5-phosphate + D-Xylulose 5-phosphate (R01641, EC 2.2.1.1). Catalysed by transketolase: NIBR502771_03610, NIBR502771_03615, NIBR502771_15270.
* D-Ribose 5-phosphate <=> 5-Phospho-alpha-D-ribose 1-diphosphate. ATP + D-Ribose 5-phosphate <=> AMP + 5-Phospho-alpha-D-ribose 1-diphosphate (R01049, EC 2.7.6.1). Catalysed by ribose-phosphate pyrophosphokinase: NIBR502771_19385.
* D-Ribose 5-phosphate <=> D-Ribulose 5-phosphate (R01056, EC 5.3.1.6). Catalysed by ribose 5-phosphate isomerase B: NIBR502771_00640, NIBR502771_03585, NIBR502771_13595.
* D-Glyceraldehyde 3-phosphate + Sedoheptulose 7-phosphate <=> D-Erythrose 4-phosphate + D-Fructose 6-phosphate. Sedoheptulose 7-phosphate + D-Glyceraldehyde 3-phosphate <=> D-Erythrose 4-phosphate + D-Fructose 6-phosphate (R08575, EC 2.2.1.2). Catalysed by transaldolase: tal (NIBR502771_15275).
* D-Fructose 6-phosphate <=> D-Fructose 1,6-bisphosphate. D-Fructose 1,6-bisphosphate + H2O <=> D-Fructose 6-phosphate + Orthophosphate (R00762, EC 3.1.3.11). Catalysed by fructose-1,6-bisphosphatase II: glpX (NIBR502771_19555).
* D-Fructose 6-phosphate <=> D-Fructose 1,6-bisphosphate. Diphosphate + D-Fructose 6-phosphate <=> Orthophosphate + D-Fructose 1,6-bisphosphate (R00764, EC 2.7.1.90). Catalysed by ATP-dependent phosphofructokinase / diphosphate-dependent phosphofructokinase: NIBR502771_10710, NIBR502771_12345.
* L-2-Aminoadipate <=> 2-Oxoadipate. L-2-Aminoadipate + 2-Oxoglutarate <=> 2-Oxoadipate + L-Glutamate (R01939, EC 2.6.1.39). Catalysed by 2-aminoadipate transaminase: NIBR502771_05995.
* 2-Oxoadipate <=> Glutaryl-CoA. 2-Oxoadipate + CoA + NAD+ <=> Glutaryl-CoA + CO2 + NADH + H+ (R01933, EC 1.2.1.-). Catalysed by dihydrolipoyl dehydrogenase: lpdA.
* Glutaryl-CoA <=> Crotonoyl-CoA. Glutaryl-CoA + Electron-transferring flavoprotein <=> Crotonoyl-CoA + Reduced electron-transferring flavoprotein + CO2 (R02488, EC 1.3.8.6). Catalysed by glutaryl-CoA dehydrogenase: NIBR502771_01700, NIBR502771_03195, NIBR502771_03410, NIBR502771_10460, NIBR502771_18800.
* Deacetylcephalosporin C <=> Cephalosporin C. Cephalosporin C + H2O <=> Deacetylcephalosporin C + Acetate (R03062, EC 3.1.1.41). Catalysed by cephalosporin-C deacetylase: NIBR502771_08820.
* Indole <=> L-Tryptophan. L-Serine + Indole <=> L-Tryptophan + H2O (R00674, EC 4.2.1.20). Catalysed by tryptophan synthase alpha chain: NIBR502771_17035; tryptophan synthase beta chain: trpB.
* Urea <=> Urea-1-carboxylate. ATP + Urea + HCO3- <=> ADP + Orthophosphate + Urea-1-carboxylate (R00774, EC 6.3.4.6). Catalysed by urea/guanidine carboxylase: uca (NIBR502771_03900).
* Urea-1-carboxylate <=> CO2. Urea-1-carboxylate + H2O <=> 2 CO2 + 2 Ammonia (R00005, EC 3.5.1.54). Catalysed by allophanate hydrolase: atzF (NIBR502771_03895).
* Agmatine <=> N-Carbamoylputrescine. Agmatine + H2O <=> N-Carbamoylputrescine + Ammonia (R01416, EC 3.5.3.12). Catalysed by agmatine deiminase: NIBR502771_05025.
* Propanoyl-CoA <=> (S)-Methylmalonyl-CoA. ATP + Propanoyl-CoA + HCO3- <=> ADP + Orthophosphate + (S)-Methylmalonyl-CoA (R01859, EC 6.4.1.3). Catalysed by acetyl-CoA/propionyl-CoA/long-chain acyl-CoA carboxylase, biotin carboxylase, biotin carboxyl carrier protein: NIBR502771_00100, NIBR502771_19205; propionyl-CoA/long-chain acyl-CoA carboxylase carboxyl transferase subunit: NIBR502771_19165.
* Prephenate <=> 3-(4-Hydroxyphenyl)pyruvate. Prephenate + NAD+ <=> 3-(4-Hydroxyphenyl)pyruvate + CO2 + NADH + H+ (R01728, EC 1.3.1.12). Catalysed by prephenate dehydrogenase: NIBR502771_18000.
* (S)-Malate <=> Oxaloacetate. (S)-Malate + Quinone <=> Oxaloacetate + Hydroquinone (R00361, EC 1.1.5.4). Catalysed by malate dehydrogenase (quinone): NIBR502771_12900.
* (S)-Malate <=> Fumarate. (S)-Malate <=> Fumarate + H2O (R01082, EC 4.2.1.2). Catalysed by fumarate hydratase, class II: NIBR502771_19570.
* D-Glucose 1-phosphate <=> alpha-D-Glucose 6-phosphate (R00959, EC 5.4.2.2). Catalysed by phosphoglucomutase: NIBR502771_04160.
* alpha-D-Glucose 6-phosphate <=> beta-D-Glucose 6-phosphate (R02739, EC 5.3.1.9). Catalysed by glucose-6-phosphate isomerase: NIBR502771_15280.
* beta-D-Glucose 6-phosphate <=> D-Glucono-1,5-lactone 6-phosphate. beta-D-Glucose 6-phosphate + NADP+ <=> D-Glucono-1,5-lactone 6-phosphate + NADPH + H+ (R02736, EC 1.1.1.363, 1.1.1.49). Catalysed by glucose-6-phosphate 1-dehydrogenase: NIBR502771_13205, NIBR502771_15285.
* D-Glucono-1,5-lactone 6-phosphate <=> 6-Phospho-D-gluconate. D-Glucono-1,5-lactone 6-phosphate + H2O <=> 6-Phospho-D-gluconate (R02035, EC 3.1.1.31). Catalysed by 6-phosphogluconolactonase: pgl (NIBR502771_15295).
* 6-Phospho-D-gluconate <=> D-Ribulose 5-phosphate. 6-Phospho-D-gluconate + NADP+ <=> D-Ribulose 5-phosphate + CO2 + NADPH + H+ (R01528, EC 1.1.1.44). Catalysed by 6-phosphogluconate dehydrogenase: gnd (NIBR502771_05250), gndA (NIBR502771_13370).
* 6-Phospho-D-gluconate <=> D-Ribulose 5-phosphate. 6-Phospho-D-gluconate + NAD+ <=> D-Ribulose 5-phosphate + CO2 + NADH + H+ (R10221, EC 1.1.1.343). Catalysed by 6-phosphogluconate dehydrogenase: gnd, gndA.
* beta-D-Glucose 6-phosphate <=> D-Glucono-1,5-lactone 6-phosphate. beta-D-Glucose 6-phosphate + NAD+ <=> D-Glucono-1,5-lactone 6-phosphate + NADH + H+ (R10907, EC 1.1.1.363). Catalysed by glucose-6-phosphate 1-dehydrogenase: NIBR502771_13205, NIBR502771_15285.
* alpha-D-Glucose 6-phosphate <=> beta-D-Fructose 6-phosphate (R02740, EC 5.3.1.9). Catalysed by glucose-6-phosphate isomerase: NIBR502771_15280.
* alpha-D-Glucose 6-phosphate <=> D-Fructose 6-phosphate (R13199, EC 5.3.1.9). Catalysed by glucose-6-phosphate isomerase: NIBR502771_15280.
* D-Glucose 1-phosphate <=> D-Glucose 6-phosphate (R08639, EC 5.4.2.2). Catalysed by phosphoglucomutase: NIBR502771_04160.
* D-Glucose 6-phosphate <=> D-Glucose. ATP + D-Glucose <=> ADP + D-Glucose 6-phosphate (R00299, EC 2.7.1.2). Catalysed by glucokinase: NIBR502771_07705.
* D-Gluconic acid <=> 6-Phospho-D-gluconate. ATP + D-Gluconic acid <=> ADP + 6-Phospho-D-gluconate (R01737, EC 2.7.1.12). Catalysed by gluconokinase: NIBR502771_20105.
* D-Glucose 6-phosphate <=> D-Fructose 6-phosphate (R00771, EC 5.3.1.9). Catalysed by glucose-6-phosphate isomerase: NIBR502771_15280.
* D-Glucose 6-phosphate <=> 1D-myo-Inositol 3-phosphate (R07324, EC 5.5.1.4). Catalysed by myo-inositol-1-phosphate synthase: NIBR502771_11200.
* 1D-myo-Inositol 3-phosphate <=> myo-Inositol. 1D-myo-Inositol 3-phosphate + H2O <=> myo-Inositol + Orthophosphate (R01187, EC 3.1.3.25). Catalysed by myo-inositol-1(or 4)-monophosphatase: NIBR502771_00695, NIBR502771_19075.
* myo-Inositol <=> 2,4,6/3,5-Pentahydroxycyclohexanone. myo-Inositol + NAD+ <=> 2,4,6/3,5-Pentahydroxycyclohexanone + NADH + H+ (R01183, EC 1.1.1.18). Catalysed by myo-inositol 2-dehydrogenase / D-chiro-inositol 1-dehydrogenase: NIBR502771_00510, NIBR502771_00520, NIBR502771_00530, NIBR502771_00575, NIBR502771_04225, iolG (NIBR502771_15830).
* Starch <=> D-Glucose 1-phosphate. Starch + Orthophosphate <=> Amylose + D-Glucose 1-phosphate (R02111, EC 2.4.1.1). Catalysed by glycogen phosphorylase: NIBR502771_01090; 4-alpha-glucanotransferase: malQ (NIBR502771_03245).
* Starch <=> Maltose + Dextrin. Starch <=> Dextrin + Maltose (R02112, EC 3.2.1.1). Catalysed by maltose alpha-D-glucosyltransferase / alpha-amylase: treS (NIBR502771_01080).
* Maltodextrin <=> Maltose. Maltodextrin + H2O <=> Maltose (R11262, EC 3.2.1.1). Catalysed by maltose alpha-D-glucosyltransferase / alpha-amylase: treS.
* L-Homoserine <=> O-Succinyl-L-homoserine. Succinyl-CoA + L-Homoserine <=> CoA + O-Succinyl-L-homoserine (R01777, EC 2.3.1.46). Catalysed by homoserine O-acetyltransferase/O-succinyltransferase: NIBR502771_18975.
* O-Succinyl-L-homoserine <=> Succinate + L-Cystathionine. O-Succinyl-L-homoserine + L-Cysteine <=> L-Cystathionine + Succinate (R03260, EC 2.5.1.48). Catalysed by cystathionine gamma-synthase: NIBR502771_01170, NIBR502771_10440.
* Succinate <=> Succinyl-CoA. ATP + Succinate + CoA <=> ADP + Orthophosphate + Succinyl-CoA (R00405, EC 6.2.1.5). Catalysed by succinyl-CoA synthetase alpha subunit: sucD (NIBR502771_00675); succinyl-CoA synthetase beta subunit: sucC (NIBR502771_00680).
* Succinate <=> Fumarate. Quinone + Succinate <=> Hydroquinone + Fumarate (R02164, EC 1.3.5.1). Catalysed by succinate dehydrogenase flavoprotein subunit: NIBR502771_19820; succinate dehydrogenase iron-sulfur subunit: NIBR502771_19825; succinate dehydrogenase cytochrome b subunit: sdhC (NIBR502771_19810); succinate dehydrogenase membrane anchor subunit: NIBR502771_19815.
* L-Threonine <=> Glycine. L-Threonine <=> Glycine + Acetaldehyde (R00751, EC 4.1.2.48). Catalysed by threonine aldolase: NIBR502771_17240.
* L-Threonine <=> 2-Oxobutanoate. L-Threonine <=> 2-Oxobutanoate + Ammonia (R00996, EC 4.3.1.19). Catalysed by threonine dehydratase: NIBR502771_07625, NIBR502771_19645.
* beta-Citronellol <=> (R)-(+)-Citronellal. beta-Citronellol + NAD+ <=> (R)-(+)-Citronellal + NADH + H+ (R10125, EC 1.1.1.-). Catalysed by citronellol/citronellal dehydrogenase: NIBR502771_19160.
* Fe-coproporphyrin III <=> Coproporphyrin III. Fe-coproporphyrin III + 2 H+ <=> Coproporphyrin III + Fe2+ (R11329, EC 4.99.1.9). Catalysed by protoporphyrin/coproporphyrin ferrochelatase: NIBR502771_11795.
* Aminofructose 6-phosphate <=> Iminoerythrose 4-phosphate. Aminofructose 6-phosphate + D-Ribose 5-phosphate <=> Iminoerythrose 4-phosphate + Sedoheptulose 7-phosphate (R06590, EC 2.2.1.1). Catalysed by transketolase: NIBR502771_03610, NIBR502771_03615, NIBR502771_15270.
* Cadaverine <=> 5-Aminopentanal. Cadaverine + H2O + Oxygen <=> 5-Aminopentanal + Ammonia + Hydrogen peroxide (R06740, EC 1.4.3.21). Catalysed by primary-amine oxidase: NIBR502771_07115.
* AMP <=> ADP. ATP + AMP <=> 2 ADP (R00127, EC 2.7.4.3). Catalysed by adenylate kinase: NIBR502771_08195, NIBR502771_10950.
* IMP <=> 1-(5'-Phosphoribosyl)-5-formamido-4-imidazolecarboxamide. IMP + H2O <=> 1-(5'-Phosphoribosyl)-5-formamido-4-imidazolecarboxamide (R01127, EC 3.5.4.10). Catalysed by phosphoribosylaminoimidazolecarboxamide formyltransferase / IMP cyclohydrolase: purH (NIBR502771_19980).
* IMP <=> Xanthosine 5'-phosphate. IMP + NAD+ + H2O <=> Xanthosine 5'-phosphate + NADH + H+ (R01130, EC 1.1.1.205). Catalysed by IMP dehydrogenase: guaB (NIBR502771_11320), NIBR502771_11340.
* Xanthosine 5'-phosphate <=> Xanthine. Xanthosine 5'-phosphate + Diphosphate <=> Xanthine + 5-Phospho-alpha-D-ribose 1-diphosphate (R02142, EC 2.4.2.8). Catalysed by hypoxanthine phosphoribosyltransferase: hpt (NIBR502771_04005).
* Xanthosine 5'-phosphate <=> Xanthosine. Xanthosine 5'-phosphate + H2O <=> Xanthosine + Orthophosphate (R02719, EC 3.1.3.5). Catalysed by 5'-nucleotidase: NIBR502771_01275.
* Xanthosine <=> Xanthine. Xanthosine + H2O <=> Xanthine + D-Ribose (R02143, EC 3.2.2.1). Catalysed by purine nucleosidase: NIBR502771_17280.
* Xanthosine <=> Xanthine. Xanthosine + Orthophosphate <=> Xanthine + alpha-D-Ribose 1-phosphate (R02297, EC 2.4.2.1). Catalysed by purine-nucleoside phosphorylase: NIBR502771_19285.
* Sulfate <=> Adenylyl sulfate. ATP + Sulfate <=> Diphosphate + Adenylyl sulfate (R00529, EC 2.7.7.4). Catalysed by sulfate adenylyltransferase subunit 1: NIBR502771_10190; sulfate adenylyltransferase subunit 2: cysD (NIBR502771_10185).
* (S)-Lactate <=> Pyruvate. (S)-Lactate + NAD+ <=> Pyruvate + NADH + H+ (R00703, EC 1.1.1.27). Catalysed by L-lactate dehydrogenase: NIBR502771_06160.
* Ethanol <=> Acetaldehyde. Ethanol + NADP+ <=> Acetaldehyde + NADPH + H+ (R00746, EC 1.1.1.2). Catalysed by alcohol dehydrogenase (NADP+): NIBR502771_08060, NIBR502771_12490.
* Ethanol <=> Acetaldehyde. Ethanol + NAD+ <=> Acetaldehyde + NADH + H+ (R00754, EC 1.1.1.1). Catalysed by alcohol dehydrogenase, propanol-preferring: NIBR502771_01460, NIBR502771_07920, adhP (NIBR502771_10325), NIBR502771_12350.
* 5-Phosphoribosylamine <=> 5-Phospho-alpha-D-ribose 1-diphosphate. 5-Phosphoribosylamine + Diphosphate + L-Glutamate <=> L-Glutamine + 5-Phospho-alpha-D-ribose 1-diphosphate + H2O (R01072, EC 2.4.2.14). Catalysed by amidophosphoribosyltransferase: NIBR502771_07380.
* L-Leucine <=> 4-Methyl-2-oxopentanoate. L-Leucine + 2-Oxoglutarate <=> 4-Methyl-2-oxopentanoate + L-Glutamate (R01090, EC 2.6.1.42). Catalysed by branched-chain amino acid aminotransferase: NIBR502771_13010.
* Butanoyl-CoA <=> Crotonoyl-CoA. Butanoyl-CoA + FAD <=> FADH2 + Crotonoyl-CoA (R01175, EC 1.3.3.6). Catalysed by acyl-CoA oxidase: NIBR502771_15050.
* alpha-D-Glucose <=> beta-D-Glucose (R01602, EC 5.1.3.3). Catalysed by aldose 1-epimerase: NIBR502771_13495, NIBR502771_15690, NIBR502771_19655.
* beta-D-Glucose <=> beta-D-Glucose 6-phosphate. ATP + beta-D-Glucose <=> ADP + beta-D-Glucose 6-phosphate (R01600, EC 2.7.1.2). Catalysed by glucokinase: NIBR502771_07705.
* beta-D-Glucose <=> beta-D-Glucose 6-phosphate. Polyphosphate + beta-D-Glucose <=> Polyphosphate + beta-D-Glucose 6-phosphate (R02187, EC 2.7.1.63). Catalysed by polyphosphate glucokinase: NIBR502771_17600.
* Apo-[acyl-carrier protein] <=> Acyl-carrier protein. CoA + Apo-[acyl-carrier protein] <=> Adenosine 3',5'-bisphosphate + Acyl-carrier protein (R01625, EC 2.7.8.7). Catalysed by holo-[acyl-carrier protein] synthase: NIBR502771_11160.
* alpha-D-Glucose <=> alpha-D-Glucose 6-phosphate. ATP + alpha-D-Glucose <=> ADP + alpha-D-Glucose 6-phosphate (R01786, EC 2.7.1.2). Catalysed by glucokinase: NIBR502771_07705.
* alpha-D-Glucose <=> alpha-D-Glucose 6-phosphate. Polyphosphate + alpha-D-Glucose <=> Polyphosphate + alpha-D-Glucose 6-phosphate (R02189, EC 2.7.1.63). Catalysed by polyphosphate glucokinase: NIBR502771_17600.
* N-Acetylornithine <=> N-Acetyl-L-glutamate 5-semialdehyde. N-Acetylornithine + 2-Oxoglutarate <=> N-Acetyl-L-glutamate 5-semialdehyde + L-Glutamate (R02283, EC 2.6.1.11). Catalysed by acetylornithine/N-succinyldiaminopimelate aminotransferase: NIBR502771_18185.
* Prunasin <=> Mandelonitrile. Prunasin + H2O <=> Mandelonitrile + D-Glucose (R02558, EC 3.2.1.21). Catalysed by beta-glucosidase: NIBR502771_03545, NIBR502771_08230, NIBR502771_10840.
* (R,R)-Butane-2,3-diol <=> (R)-Acetoin. (R,R)-Butane-2,3-diol + NAD+ <=> (R)-Acetoin + NADH + H+ (R02946, EC 1.1.1.4). Catalysed by (R,R)-butanediol dehydrogenase / meso-butanediol dehydrogenase / diacetyl reductase: NIBR502771_20280.
* Prunasin <=> Amygdalin. Prunasin + D-Glucose <=> Amygdalin + H2O (R02985, EC 3.2.1.21). Catalysed by beta-glucosidase: NIBR502771_03545, NIBR502771_08230, NIBR502771_10840.
* (S)-3-Hydroxybutanoyl-CoA <=> Crotonoyl-CoA. (S)-3-Hydroxybutanoyl-CoA <=> Crotonoyl-CoA + H2O (R03026, EC 4.2.1.150, 4.2.1.17). Catalysed by enoyl-CoA hydratase: NIBR502771_02490; short-chain-enoyl-CoA hydratase: NIBR502771_08985.
* (S)-2-Methylbutanoyl-CoA <=> 2-Methylbut-2-enoyl-CoA. (S)-2-Methylbutanoyl-CoA + Acceptor <=> 2-Methylbut-2-enoyl-CoA + Reduced acceptor (R03172, EC 1.3.8.5). Catalysed by short-chain 2-methylacyl-CoA dehydrogenase: NIBR502771_18675.
* Links (S)-2-Methylbutanoyl-CoA and CoA. (S)-2-Methylbutanoyl-CoA + Enzyme N6-(dihydrolipoyl)lysine <=> CoA + [Dihydrolipoyllysine-residue (2-methylpropanoyl)transferase] S-(2-methylbutanoyl)dihydrolipoyllysine (R03174, EC 2.3.1.168). Catalysed by 2-oxoisovalerate dehydrogenase E2 component (dihydrolipoyl transacylase): NIBR502771_05975, NIBR502771_09860, NIBR502771_18695.
* 5-Phosphoribosylamine <=> 5'-Phosphoribosylglycinamide. ATP + 5-Phosphoribosylamine + Glycine <=> ADP + Orthophosphate + 5'-Phosphoribosylglycinamide (R04144, EC 6.3.4.13). Catalysed by phosphoribosylamine---glycine ligase: purD (NIBR502771_08390).
* 5'-Phosphoribosylglycinamide <=> 5'-Phosphoribosyl-N-formylglycinamide. 10-Formyltetrahydrofolate + 5'-Phosphoribosylglycinamide <=> Tetrahydrofolate + 5'-Phosphoribosyl-N-formylglycinamide (R04325, EC 2.1.2.2). Catalysed by phosphoribosylglycinamide formyltransferase 1: NIBR502771_19990.
* 5'-Phosphoribosyl-N-formylglycinamide <=> 2-(Formamido)-N1-(5'-phosphoribosyl)acetamidine. ATP + 5'-Phosphoribosyl-N-formylglycinamide + L-Glutamine + H2O <=> ADP + Orthophosphate + 2-(Formamido)-N1-(5'-phosphoribosyl)acetamidine + L-Glutamate (R04463, EC 6.3.5.3). Catalysed by phosphoribosylformylglycinamidine synthase subunit PurS: purS (NIBR502771_01985); phosphoribosylformylglycinamidine synthase subunit PurQ / glutaminase: purQ.
* 2-(Formamido)-N1-(5'-phosphoribosyl)acetamidine <=> Aminoimidazole ribotide. ATP + 2-(Formamido)-N1-(5'-phosphoribosyl)acetamidine <=> ADP + Orthophosphate + Aminoimidazole ribotide (R04208, EC 6.3.3.1). Catalysed by phosphoribosylformylglycinamidine cyclo-ligase: NIBR502771_07375.
* Aminoimidazole ribotide <=> 5-Carboxyamino-1-(5-phospho-D-ribosyl)imidazole. ATP + Aminoimidazole ribotide + HCO3- <=> ADP + Orthophosphate + 5-Carboxyamino-1-(5-phospho-D-ribosyl)imidazole (R07404, EC 6.3.4.18). Catalysed by 5-(carboxyamino)imidazole ribonucleotide synthase: NIBR502771_19530.
* 5-Carboxyamino-1-(5-phospho-D-ribosyl)imidazole <=> 1-(5-Phospho-D-ribosyl)-5-amino-4-imidazolecarboxylate (R07405, EC 5.4.99.18). Catalysed by 5-(carboxyamino)imidazole ribonucleotide mutase: purE (NIBR502771_19535).
* 1-(5-Phospho-D-ribosyl)-5-amino-4-imidazolecarboxylate <=> 1-(5'-Phosphoribosyl)-5-amino-4-(N-succinocarboxamide)-imidazole. ATP + 1-(5-Phospho-D-ribosyl)-5-amino-4-imidazolecarboxylate + L-Aspartate <=> ADP + Orthophosphate + 1-(5'-Phosphoribosyl)-5-amino-4-(N-succinocarboxamide)-imidazole (R04591, EC 6.3.2.6). Catalysed by phosphoribosylaminoimidazole-succinocarboxamide synthase: NIBR502771_08395.
* 1-(5'-Phosphoribosyl)-5-amino-4-(N-succinocarboxamide)-imidazole <=> 1-(5'-Phosphoribosyl)-5-amino-4-imidazolecarboxamide. 1-(5'-Phosphoribosyl)-5-amino-4-(N-succinocarboxamide)-imidazole <=> Fumarate + 1-(5'-Phosphoribosyl)-5-amino-4-imidazolecarboxamide (R04559, EC 4.3.2.2). Catalysed by adenylosuccinate lyase: purB (NIBR502771_05935).
* 1-(5'-Phosphoribosyl)-5-amino-4-imidazolecarboxamide <=> 1-(5'-Phosphoribosyl)-5-formamido-4-imidazolecarboxamide. 10-Formyltetrahydrofolate + 1-(5'-Phosphoribosyl)-5-amino-4-imidazolecarboxamide <=> Tetrahydrofolate + 1-(5'-Phosphoribosyl)-5-formamido-4-imidazolecarboxamide (R04560, EC 2.1.2.3). Catalysed by phosphoribosylaminoimidazolecarboxamide formyltransferase / IMP cyclohydrolase: purH.
* (2S,3S)-3-Hydroxy-2-methylbutanoyl-CoA <=> 2-Methylbut-2-enoyl-CoA. (2S,3S)-3-Hydroxy-2-methylbutanoyl-CoA <=> 2-Methylbut-2-enoyl-CoA + H2O (R04204, EC 4.2.1.17). Catalysed by enoyl-CoA hydratase: NIBR502771_02490.
* 2-Octaprenyl-6-methoxy-1,4-benzoquinone <=> 2-Octaprenyl-3-methyl-6-methoxy-1,4-benzoquinone. 2-Octaprenyl-6-methoxy-1,4-benzoquinone + S-Adenosyl-L-methionine <=> 2-Octaprenyl-3-methyl-6-methoxy-1,4-benzoquinone + S-Adenosyl-L-homocysteine (R04990). Catalysed by demethylmenaquinone methyltransferase / 2-methoxy-6-polyprenyl-1,4-benzoquinol methylase: NIBR502771_10140.
* meso-2,3-Butanediol <=> (S)-Acetoin. meso-2,3-Butanediol + NAD+ <=> (S)-Acetoin + NADH + H+ (R10504, EC 1.1.1.-). Catalysed by (R,R)-butanediol dehydrogenase / meso-butanediol dehydrogenase / diacetyl reductase: NIBR502771_20280.
* Very-long-chain acyl-CoA <=> Very-long-chain alpha-carboxyacyl-CoA. ATP + Very-long-chain acyl-CoA + HCO3- <=> ADP + Orthophosphate + Very-long-chain alpha-carboxyacyl-CoA (R13256, EC 6.4.1.-). Catalysed by acetyl-CoA/propionyl-CoA/long-chain acyl-CoA carboxylase, biotin carboxylase, biotin carboxyl carrier protein: NIBR502771_00100, NIBR502771_19205; propionyl-CoA/long-chain acyl-CoA carboxylase carboxyl transferase subunit: NIBR502771_19165.
* UDP-glucose <=> D-Glucose 1-phosphate. UTP + D-Glucose 1-phosphate <=> Diphosphate + UDP-glucose (R00289, EC 2.7.7.9). Catalysed by UTP--glucose-1-phosphate uridylyltransferase: galU (NIBR502771_09580), galU (NIBR502771_11390).
* D-Fructose <=> D-Fructose 6-phosphate. ATP + D-Fructose <=> ADP + D-Fructose 6-phosphate (R00760, EC 2.7.1.4). Catalysed by fructokinase: NIBR502771_04540, NIBR502771_15940.
* Sucrose <=> D-Fructose. Sucrose + H2O <=> D-Fructose + D-Glucose (R00801, EC 3.2.1.20, 3.2.1.26). Catalysed by alpha-glucosidase: NIBR502771_01045, NIBR502771_02540, NIBR502771_10565; beta-fructofuranosidase: NIBR502771_10105.
* UDP-glucose <=> alpha,alpha'-Trehalose 6-phosphate. UDP-glucose + alpha-D-Glucose 6-phosphate <=> UDP + alpha,alpha'-Trehalose 6-phosphate (R02737, EC 2.4.1.15). Catalysed by trehalose 6-phosphate synthase: NIBR502771_01020.
* alpha,alpha'-Trehalose 6-phosphate <=> alpha,alpha-Trehalose. alpha,alpha'-Trehalose 6-phosphate + H2O <=> alpha,alpha-Trehalose + Orthophosphate (R02778, EC 3.1.3.12). Catalysed by trehalose 6-phosphate phosphatase: otsB (NIBR502771_01025).
* (S)-3-Methyl-2-oxopentanoic acid + Enzyme N6-(lipoyl)lysine <=> [Dihydrolipoyllysine-residue (2-methylpropanoyl)transferase] S-(2-methylbutanoyl)dihydrolipoyllysine + CO2 (R04225, EC 1.2.4.4). Catalysed by 2-oxoisovalerate dehydrogenase E1 component subunit alpha: pdhA (NIBR502771_05965), pdhA (NIBR502771_09850), pdhA (NIBR502771_18705); 2-oxoisovalerate dehydrogenase E1 component subunit beta: NIBR502771_05970, NIBR502771_09855, NIBR502771_18700.
* Enzyme N6-(dihydrolipoyl)lysine + NAD+ <=> Enzyme N6-(lipoyl)lysine + NADH + H+ (R07618, EC 1.8.1.4). Catalysed by dihydrolipoyl dehydrogenase: lpdA.

## Modules complete in this genome
* Valine/isoleucine biosynthesis, pyruvate => valine / 2-oxobutanoate => isoleucine (M00019)
* Cysteine biosynthesis, serine => cysteine (M00021)
* Shikimate pathway, phosphoenolpyruvate + erythrose-4P => chorismate (M00022)
* Histidine biosynthesis, PRPP => histidine (M00026)
* Threonine biosynthesis, aspartate => homoserine => threonine (M00018)
* Leucine biosynthesis, 2-oxoisovalerate => 2-oxoisocaproate (M00432)
* Siroheme biosynthesis, glutamyl-tRNA => siroheme (M00846)
* dTDP-L-Rha biosynthesis, Glc-1P => dTDP-L-Rha (M00793)
